A KEGG organism pathway
Organism: Alkalicoccus halolimnae (Prokaryotes > Bacteria > Bacilli > Alkalicoccus) (part 5 of 7)
Genes are placed on KEGG's reference pathway by orthology. The organism may not use every step.

## Further reactions
- 1-(2-Carboxyphenylamino)-1-deoxy-D-ribulose 5-phosphate <=> Indoleglycerol phosphate. 1-(2-Carboxyphenylamino)-1-deoxy-D-ribulose 5-phosphate <=> Indoleglycerol phosphate + CO2 + H2O (R03508, EC 4.1.1.48). Catalysed by indole-3-glycerol phosphate synthase: trpC (FTX54_008030).
- Indoleglycerol phosphate <=> L-Tryptophan. L-Serine + Indoleglycerol phosphate <=> L-Tryptophan + D-Glyceraldehyde 3-phosphate + H2O (R02722, EC 4.2.1.20). Catalysed by tryptophan synthase alpha chain: trpA; tryptophan synthase beta chain: trpB.
- (2R)-3-Sulfolactate <=> 3-Sulfopyruvate. (2R)-3-Sulfolactate + NAD+ <=> 3-Sulfopyruvate + NADH + H+ (R07136, EC 1.1.1.37). Catalysed by malate dehydrogenase: mdh.
- L-Arginine <=> L-Ornithine + Urea. L-Arginine + H2O <=> L-Ornithine + Urea (R00551, EC 3.5.3.1). Catalysed by arginase: rocF (FTX54_003780).
- Propanoyl-CoA <=> Propenoyl-CoA. Electron-transferring flavoprotein + Propanoyl-CoA <=> Reduced electron-transferring flavoprotein + Propenoyl-CoA (R04432, EC 1.3.8.1). Catalysed by butyryl-CoA dehydrogenase: FTX54_015700.
- O-Phospho-L-homoserine <=> L-Threonine. O-Phospho-L-homoserine + H2O <=> L-Threonine + Orthophosphate (R01466, EC 4.2.3.1). Catalysed by threonine synthase: thrC (FTX54_016080).
- Ascorbate <=> L-Ascorbate 6-phosphate. Protein N(pi)-phospho-L-histidine + Ascorbate <=> Protein histidine + L-Ascorbate 6-phosphate (R07671, EC 2.7.1.194). Catalysed by ascorbate PTS system EIIA or EIIAB component: FTX54_002285, FTX54_016110; ascorbate PTS system EIIB component: FTX54_016105; ascorbate PTS system EIIC component: FTX54_016100.
- L-Ribulose 5-phosphate <=> D-Xylulose 5-phosphate (R05850, EC 5.1.3.4). Catalysed by L-ribulose-5-phosphate 4-epimerase: araD (FTX54_005755).
- D-Galacturonate <=> D-Tagaturonate (R01983, EC 5.3.1.12). Catalysed by glucuronate isomerase: uxaC.
- L-Serine <=> Pyruvate. L-Serine <=> Pyruvate + Ammonia (R00220, EC 4.3.1.17, 4.3.1.19). Catalysed by L-serine dehydratase: sdaAA (FTX54_009475), sdaAB (FTX54_009480); threonine dehydratase: ilvA.
- 3-Aminopropanal <=> beta-Alanine. 3-Aminopropanal + NAD+ + H2O <=> beta-Alanine + NADH + H+ (R00904, EC 1.2.1.3). Catalysed by aldehyde dehydrogenase (NAD+): FTX54_005410.
- Decaprenol phosphate + UDP-N-acetyl-D-glucosamine <=> GlcNAc-pyrophosphoryldecaprenol. UDP-N-acetyl-D-glucosamine + Decaprenol phosphate <=> UMP + GlcNAc-pyrophosphoryldecaprenol (R12075, EC 2.7.8.35). Catalysed by UDP-GlcNAc:undecaprenyl-phosphate/decaprenyl-phosphate GlcNAc-1-phosphate transferase: FTX54_014260.
- 1D-myo-Inositol 3-phosphate <=> myo-Inositol. 1D-myo-Inositol 3-phosphate + H2O <=> myo-Inositol + Orthophosphate (R01187, EC 3.1.3.25). Catalysed by myo-inositol-1(or 4)-monophosphatase: FTX54_009935.
- N4-Acetylaminobutanal <=> 4-Acetamidobutanoate. N4-Acetylaminobutanal + NAD+ + H2O <=> 4-Acetamidobutanoate + NADH + H+ (R05050, EC 1.2.1.3). Catalysed by aldehyde dehydrogenase (NAD+): FTX54_005410.
- D-arabino-Hex-3-ulose 6-phosphate <=> D-Fructose 6-phosphate (R05339, EC 5.3.1.27). Catalysed by 6-phospho-3-hexuloisomerase: hxlB (FTX54_002295).
- 1-Acyl-sn-glycerol 3-phosphate <=> Phosphatidate. Phosphatidate + CoA <=> 1-Acyl-sn-glycerol 3-phosphate + Acyl-CoA (R02241, EC 2.3.1.51). Catalysed by 1-acyl-sn-glycerol-3-phosphate acyltransferase: FTX54_007920.
- [Lipoyl-carrier protein E2]-N6-octanoyl-L-lysine <=> Enzyme N6-(dihydrolipoyl)lysine. [Lipoyl-carrier protein E2]-N6-octanoyl-L-lysine + [Fe-S] cluster scaffold protein carrying a [4Fe-4S]2+ cluster + 2 S-Adenosyl-L-methionine + 2 Reduced [2Fe-2S] ferredoxin + 8 H+ <=> Enzyme N6-(dihydrolipoyl)lysine + [Fe-S] cluster scaffold protein + 2 Hydrogen sulfide + 4 Fe2+ + 2 L-Methionine + 2 5'-Deoxyadenosine + 2 Oxidized [2Fe-2S] ferredoxin (R12423, EC 2.8.1.8). Catalysed by lipoyl synthase: lipA.
- 2,5-Dioxopentanoate <=> 2-Oxoglutarate. 2,5-Dioxopentanoate + NADP+ + H2O <=> 2-Oxoglutarate + NADPH + H+ (R00264, EC 1.2.1.3). Catalysed by aldehyde dehydrogenase (NAD+): FTX54_005410.
- Ectoine <=> N(alpha)-Acetyl-L-2,4-diaminobutyrate. Ectoine + H2O <=> N(alpha)-Acetyl-L-2,4-diaminobutyrate (R09800, EC 3.5.4.44). Catalysed by ectoine hydrolase: FTX54_013350.
- alpha-D-Glucose 6-phosphate <=> D-Glucose 1-phosphate. D-Glucose 1-phosphate <=> alpha-D-Glucose 6-phosphate (R00959, EC 5.4.2.2). Catalysed by phosphoglucomutase: FTX54_006140.
- L-Ornithine <=> D-Ornithine (R00672, EC 5.1.1.10, 5.1.1.12). Catalysed by ornithine racemase: FTX54_001460; amino-acid racemase: FTX54_016010.
- L-Arogenate <=> L-Phenylalanine. L-Arogenate <=> L-Phenylalanine + H2O + CO2 (R00691, EC 4.2.1.51). Catalysed by prephenate dehydratase: pheA.
- L-Glutamate 5-semialdehyde <=> L-Glutamate. L-Glutamate 5-semialdehyde + NADP+ + H2O <=> L-Glutamate + NADPH + H+ (R13148, EC 1.2.1.88). Catalysed by 1-pyrroline-5-carboxylate dehydrogenase: pruA (FTX54_001725).
- Betaine <=> N,N-Dimethylglycine. Betaine + L-Homocysteine <=> N,N-Dimethylglycine + L-Methionine (R02821, EC 2.1.1.5). Catalysed by betaine-homocysteine S-methyltransferase: FTX54_001395.
- Hexadecanoic acid <=> Palmitoyl-CoA. ATP + Hexadecanoic acid + CoA <=> AMP + Palmitoyl-CoA + Diphosphate (R01280, EC 6.2.1.3). Catalysed by long-chain-fatty-acid---CoA ligase: FTX54_012565, FTX54_012570.
- D-Ribose 5-phosphate <=> 5-Phospho-alpha-D-ribose 1-diphosphate. ATP + D-Ribose 5-phosphate <=> AMP + 5-Phospho-alpha-D-ribose 1-diphosphate (R01049, EC 2.7.6.1). Catalysed by ribose-phosphate pyrophosphokinase: FTX54_000290, FTX54_008435.
- D-Ribose 5-phosphate + D-Glyceraldehyde 3-phosphate + L-Glutamine <=> Pyridoxal phosphate. D-Ribose 5-phosphate + D-Glyceraldehyde 3-phosphate + L-Glutamine <=> Pyridoxal phosphate + L-Glutamate + 3 H2O + Orthophosphate (R10089, EC 4.3.3.6). Catalysed by pyridoxal 5'-phosphate synthase pdxS subunit: pdxS (FTX54_000065); pyridoxal 5'-phosphate synthase pdxT subunit: pdxT (FTX54_000070).
- 2-Oxoadipate <=> Glutaryl-CoA. 2-Oxoadipate + CoA + NAD+ <=> Glutaryl-CoA + CO2 + NADH + H+ (R01933, EC 1.2.1.-). Catalysed by dihydrolipoyl dehydrogenase: lpdA; 2-oxoglutarate dehydrogenase E2 component (dihydrolipoamide succinyltransferase): odhB.
- Cadaverine <=> N-Hydroxycadaverine. Cadaverine + FADH2 + Oxygen <=> N-Hydroxycadaverine + FAD + H2O (R13598, EC 1.14.13.-). Catalysed by putrescine/cadaverine/1,3-diaminopropane N-hydroxylase: FTX54_005430.
- Presqualene diphosphate <=> 4,4'-Diapophytoene. Presqualene diphosphate <=> 4,4'-Diapophytoene + Diphosphate (R09793, EC 2.5.1.96). Catalysed by 4,4'-diapophytoene synthase: FTX54_007650.
- Malonyl-[acyl-carrier protein] + Hexadecanoyl-[acp] <=> 3-Oxostearoyl-[acp]. Hexadecanoyl-[acp] + Malonyl-[acyl-carrier protein] <=> 3-Oxostearoyl-[acp] + Acyl-carrier protein + CO2 (R07762, EC 2.3.1.179). Catalysed by 3-oxoacyl-[acyl-carrier-protein] synthase II: fabF.
- 3-Oxostearoyl-[acp] <=> (3R)-3-Hydroxyoctadecanoyl-[acyl-carrier protein]. 3-Oxostearoyl-[acp] + NADPH + H+ <=> (3R)-3-Hydroxyoctadecanoyl-[acyl-carrier protein] + NADP+ (R07763, EC 1.1.1.100). Catalysed by 3-oxoacyl-[acyl-carrier protein] reductase: FTX54_000275, FTX54_009170, fabG, FTX54_012840.
- (3R)-3-Hydroxyoctadecanoyl-[acyl-carrier protein] <=> (2E)-Octadecenoyl-[acp]. (3R)-3-Hydroxyoctadecanoyl-[acyl-carrier protein] <=> (2E)-Octadecenoyl-[acp] + H2O (R07764, EC 2.3.1.-, 4.2.1.-). Catalysed by 3-hydroxyacyl-[acyl-carrier-protein] dehydratase: fabZ.
- (2E)-Octadecenoyl-[acp] <=> Octadecanoyl-[acyl-carrier protein]. (2E)-Octadecenoyl-[acp] + NADH + H+ <=> Octadecanoyl-[acyl-carrier protein] + NAD+ (R07765, EC 1.3.1.9). Catalysed by enoyl-[acyl-carrier protein] reductase I: fabI.
- Octanoic acid <=> [Lipoyl-carrier protein E2]-N6-octanoyl-L-lysine. ATP + Octanoic acid + Lipoyl-carrier protein E2 <=> [Lipoyl-carrier protein E2]-N6-octanoyl-L-lysine + AMP + Diphosphate (R12429, EC 6.3.1.20). Catalysed by lipoate---protein ligase: FTX54_006785.
- Retinol <=> Retinal. Retinol + NAD+ <=> Retinal + NADH + H+ (R02124, EC 1.1.1.1). Catalysed by S-(hydroxymethyl)glutathione dehydrogenase / alcohol dehydrogenase: FTX54_001675.
- CoA <=> Acyl-carrier protein. CoA + Apo-[acyl-carrier protein] <=> Adenosine 3',5'-bisphosphate + Acyl-carrier protein (R01625, EC 2.7.8.7). Catalysed by holo-[acyl-carrier protein] synthase: acpS (FTX54_003795).
- Acetoacetyl-CoA <=> Acetoacetate. Succinyl-CoA + Acetoacetate <=> Succinate + Acetoacetyl-CoA (R00410, EC 2.8.3.5). Catalysed by 3-oxoacid CoA-transferase subunit A: FTX54_006390; 3-oxoacid CoA-transferase subunit B: FTX54_006395.
- Acetoacetyl-CoA <=> (S)-3-Hydroxybutanoyl-CoA. (S)-3-Hydroxybutanoyl-CoA + NADP+ <=> Acetoacetyl-CoA + NADPH + H+ (R01976, EC 1.1.1.157). Catalysed by 3-hydroxybutyryl-CoA dehydrogenase: FTX54_015710.
- 3-Oxopropanoate <=> beta-Alanine. beta-Alanine + 2-Oxoglutarate <=> 3-Oxopropanoate + L-Glutamate (R00908, EC 2.6.1.19). Catalysed by 4-aminobutyrate aminotransferase: FTX54_003705.
- Propanoyl-CoA <=> Propanoyl phosphate. Propanoyl-CoA + Orthophosphate <=> Propanoyl phosphate + CoA (R00921, EC 2.3.1.8). Catalysed by phosphate acetyltransferase: pta.
- Propanoyl-CoA <=> 2-Methylacetoacetyl-CoA. Propanoyl-CoA + Acetyl-CoA <=> CoA + 2-Methylacetoacetyl-CoA (R00927, EC 2.3.1.16). Catalysed by acetyl-CoA acyltransferase: FTX54_013800.
- Propanoyl-CoA <=> Enzyme N6-(S-propyldihydrolipoyl)lysine. Propanoyl-CoA + Enzyme N6-(dihydrolipoyl)lysine <=> CoA + Enzyme N6-(S-propyldihydrolipoyl)lysine (R10998, EC 2.3.1.168). Catalysed by 2-oxoisovalerate dehydrogenase E2 component (dihydrolipoyl transacylase): FTX54_007505.
- L-Glutamate <=> L-Glutamine. L-Glutamine + H2O <=> L-Glutamate + Ammonia (R00256, EC 3.5.1.2, 6.3.5.5). Catalysed by glutaminase: glsA (FTX54_001405); carbamoyl-phosphate synthase large subunit: carB, FTX54_010815, FTX54_013220; carbamoyl-phosphate synthase small subunit: FTX54_008555, FTX54_009675; phosphoribosylformylglycinamidine synthase subunit PurQ / glutaminase: purQ.
- 2-Oxoglutaramate <=> 2-Oxoglutarate. 2-Oxoglutaramate + H2O <=> 2-Oxoglutarate + Ammonia (R00269, EC 3.5.1.3). Catalysed by omega-amidase: FTX54_004010, FTX54_014350.
- L-Glutamate <=> D-Glutamate (R00260, EC 5.1.1.3). Catalysed by glutamate racemase: racE (FTX54_012460).
- 2-Oxoglutarate <=> L-Glutamate. 2 L-Glutamate + NADP+ <=> L-Glutamine + 2-Oxoglutarate + NADPH + H+ (R00114, EC 1.4.1.13). Catalysed by glutamate synthase (NADPH) large chain: gltB; glutamate synthase (NADPH) small chain: FTX54_016230.
- L-Glutamate <=> (S)-1-Pyrroline-5-carboxylate. (S)-1-Pyrroline-5-carboxylate + NAD+ + 2 H2O <=> L-Glutamate + NADH + H+ (R00707, EC 1.2.1.88). Catalysed by 1-pyrroline-5-carboxylate dehydrogenase: pruA.
- 2-Oxoglutarate <=> L-Glutamate. L-Glutamate + NAD+ + H2O <=> 2-Oxoglutarate + Ammonia + NADH + H+ (R00243, EC 1.4.1.2). Catalysed by glutamate dehydrogenase: FTX54_007885.
- (4R)-4-Hydroxy-2-oxoglutarate <=> L-erythro-4-Hydroxyglutamate. L-erythro-4-Hydroxyglutamate + 2-Oxoglutarate <=> (4R)-4-Hydroxy-2-oxoglutarate + L-Glutamate (R05052, EC 2.6.1.1). Catalysed by aspartate aminotransferase: FTX54_008175.
- L-erythro-4-Hydroxyglutamate <=> L-1-Pyrroline-3-hydroxy-5-carboxylate. L-1-Pyrroline-3-hydroxy-5-carboxylate + NAD+ + 2 H2O <=> L-erythro-4-Hydroxyglutamate + NADH + H+ (R04444, EC 1.2.1.88). Catalysed by 1-pyrroline-5-carboxylate dehydrogenase: pruA.
- L-erythro-4-Hydroxyglutamate <=> L-1-Pyrroline-3-hydroxy-5-carboxylate. L-1-Pyrroline-3-hydroxy-5-carboxylate + NADP+ + 2 H2O <=> L-erythro-4-Hydroxyglutamate + NADPH + H+ (R04445, EC 1.2.1.88). Catalysed by 1-pyrroline-5-carboxylate dehydrogenase: pruA.
- L-erythro-4-Hydroxyglutamate <=> L-4-Hydroxyglutamate semialdehyde. L-erythro-4-Hydroxyglutamate + NADH + H+ <=> L-4-Hydroxyglutamate semialdehyde + NAD+ + H2O (R05051, EC 1.2.1.88). Catalysed by 1-pyrroline-5-carboxylate dehydrogenase: pruA.
- (4R)-4-Hydroxy-2-oxoglutarate <=> L-erythro-4-Hydroxyglutamate. D-Aspartate + (4R)-4-Hydroxy-2-oxoglutarate <=> Oxaloacetate + L-erythro-4-Hydroxyglutamate (R05053, EC 2.6.1.21). Catalysed by D-alanine transaminase: FTX54_012355.
- Glycolaldehyde <=> Glycolate. Glycolaldehyde + NAD+ + H2O <=> Glycolate + NADH + H+ (R01333, EC 1.2.1.21). Catalysed by lactaldehyde dehydrogenase / glycolaldehyde dehydrogenase: aldA (FTX54_010160).
- Glycine <=> L-2-Amino-3-oxobutanoic acid. Acetyl-CoA + Glycine <=> CoA + L-2-Amino-3-oxobutanoic acid (R00371, EC 2.3.1.29). Catalysed by glycine C-acetyltransferase: FTX54_009115.
- Glycine <=> L-Threonine. L-Threonine <=> Glycine + Acetaldehyde (R00751, EC 4.1.2.48). Catalysed by threonine aldolase: ltaE (FTX54_013235).
- L-Threonine <=> L-2-Amino-3-oxobutanoic acid. L-Threonine + NAD+ <=> L-2-Amino-3-oxobutanoic acid + NADH + H+ (R01465, EC 1.1.1.103). Catalysed by threonine 3-dehydrogenase: tdh (FTX54_009120).
- Acetate <=> Acetyl adenylate. ATP + Acetate <=> Diphosphate + Acetyl adenylate (R00316, EC 6.2.1.1). Catalysed by acetyl-CoA synthetase: FTX54_002345, acsA, FTX54_015770.
- Acetyl adenylate <=> Acetyl-CoA. Acetyl adenylate + CoA <=> AMP + Acetyl-CoA (R00236, EC 6.2.1.1). Catalysed by acetyl-CoA synthetase: FTX54_002345, acsA, FTX54_015770.
- Acetaldehyde <=> Acetate. Acetaldehyde + NAD+ + H2O <=> Acetate + NADH + H+ (R00710, EC 1.2.1.3). Catalysed by aldehyde dehydrogenase (NAD+): FTX54_005410.
- Acetaldehyde <=> Acetate. Acetaldehyde + NADP+ + H2O <=> Acetate + NADPH + H+ (R00711, EC 1.2.1.-). Catalysed by aldehyde dehydrogenase: FTX54_016285.
- (S)-Lactate <=> Lactoyl-CoA. Lactoyl-CoA + Propanoate <=> (S)-Lactate + Propanoyl-CoA (R01449, EC 2.8.3.1). Catalysed by propionate CoA-transferase: FTX54_015535.
- Methylglyoxal <=> Pyruvate. Methylglyoxal + NAD+ + H2O <=> Pyruvate + NADH + H+ (R00203, EC 1.2.1.22). Catalysed by lactaldehyde dehydrogenase / glycolaldehyde dehydrogenase: aldA.
- Pyruvate <=> (R)-Lactate. (R)-Lactate + 2 Ferricytochrome c <=> Pyruvate + 2 Ferrocytochrome c + 2 H+ (R00197, EC 1.1.2.4). Catalysed by D-lactate dehydrogenase (cytochrome): FTX54_000920.
- Acetyl phosphate <=> Acetate. Acetyl phosphate + H2O <=> Acetate + Orthophosphate (R00317, EC 3.6.1.7). Catalysed by acylphosphatase: FTX54_005440.
- Pyruvate <=> Acetyl-CoA. Pyruvate + CoA + NAD+ <=> Acetyl-CoA + CO2 + NADH + H+ (R00209, EC 1.2.1.104). Catalysed by pyruvate dehydrogenase E1 component subunit alpha: pdhA (FTX54_009995); pyruvate dehydrogenase E1 component subunit beta: FTX54_009990; dihydrolipoyl dehydrogenase: lpdA; pyruvate dehydrogenase E2 component (dihydrolipoyllysine-residue acetyltransferase): FTX54_009985, FTX54_016510.
- Pyruvate <=> (S)-Lactate. (S)-Lactate + NAD+ <=> Pyruvate + NADH + H+ (R00703, EC 1.1.1.27). Catalysed by L-lactate dehydrogenase: FTX54_007240.
- Pyruvate <=> L-Cysteine. L-Cysteine + H2O <=> Hydrogen sulfide + Pyruvate + Ammonia (R00782, EC 4.4.1.13). Catalysed by cysteine-S-conjugate beta-lyase: metC; cysteine-S-conjugate beta-lyase: FTX54_003225.
- L-Cystine <=> Thiocysteine. L-Cystine + H2O <=> Pyruvate + Ammonia + Thiocysteine (R02408, EC 4.4.1.13). Catalysed by cysteine-S-conjugate beta-lyase: metC; cysteine-S-conjugate beta-lyase: FTX54_003225.
- L-Cysteate <=> 3-Sulfopyruvate. L-Cysteate + 2-Oxoglutarate <=> 3-Sulfopyruvate + L-Glutamate (R02433, EC 2.6.1.1). Catalysed by aspartate aminotransferase: FTX54_008175.
- Pyruvate <=> D-Alanine. D-Alanine + 2-Oxoglutarate <=> Pyruvate + D-Glutamate (R01148, EC 2.6.1.21). Catalysed by D-alanine transaminase: FTX54_012355.
- D-Alanine <=> D-Alanyl-D-alanine. ATP + 2 D-Alanine <=> ADP + Orthophosphate + D-Alanyl-D-alanine (R01150, EC 6.3.2.4). Catalysed by D-alanine-D-alanine ligase: FTX54_004390, FTX54_005005.
- Pyruvate <=> D-Alanine. D-Amino acid + Pyruvate <=> 2-Oxo acid + D-Alanine (R01344, EC 2.6.1.21). Catalysed by D-alanine transaminase: FTX54_012355.
- Pyruvate <=> Mercaptopyruvate. Mercaptopyruvate + Thioredoxin <=> Hydrogen sulfide + Pyruvate + Thioredoxin disulfide (R03105, EC 2.8.1.2). Catalysed by thiosulfate/3-mercaptopyruvate sulfurtransferase: FTX54_002075.
- L-Cysteine <=> D-Cysteine (R00903, EC 5.1.1.10). Catalysed by amino-acid racemase: FTX54_016010.
- 3-Sulfinylpyruvate <=> 3-Sulfino-L-alanine. 3-Sulfino-L-alanine + 2-Oxoglutarate <=> 3-Sulfinylpyruvate + L-Glutamate (R02619, EC 2.6.1.1). Catalysed by aspartate aminotransferase: FTX54_008175.
- L-Cysteine + [Enzyme]-cysteine <=> [Enzyme]-S-sulfanylcysteine. [Enzyme]-cysteine + L-Cysteine <=> [Enzyme]-S-sulfanylcysteine + L-Alanine (R07460, EC 2.8.1.7). Catalysed by cysteine desulfurase: FTX54_006675, FTX54_012890.
- Mercaptopyruvate <=> L-Cysteine. L-Cysteine + 2-Oxoglutarate <=> Mercaptopyruvate + Glutamate (R00896, EC 2.6.1.1). Catalysed by aspartate aminotransferase: FTX54_008175.
- Phosphoenolpyruvate <=> Pyruvate. Nucleoside triphosphate + Pyruvate <=> NDP + Phosphoenolpyruvate (R02320, EC 2.7.1.40). Catalysed by pyruvate kinase: pyk.
- L-Threonine O-3-phosphate <=> D-1-Aminopropan-2-ol O-phosphate. L-Threonine O-3-phosphate <=> D-1-Aminopropan-2-ol O-phosphate + CO2 (R06530, EC 4.1.1.81). Catalysed by threonine-phosphate decarboxylase: FTX54_003120.
- Glyoxylate <=> Glycolate. Glycolate + NAD+ <=> Glyoxylate + NADH + H+ (R00717, EC 1.1.1.26). Catalysed by glyoxylate reductase: FTX54_013675.
- 2-Oxoglutarate <=> Succinyl-CoA. 2-Oxoglutarate + CoA + NAD+ <=> Succinyl-CoA + CO2 + NADH + H+ (R08549, EC 1.2.1.105). Catalysed by 2-oxoglutarate dehydrogenase E1 component: FTX54_008390; dihydrolipoyl dehydrogenase: lpdA; 2-oxoglutarate dehydrogenase E2 component (dihydrolipoamide succinyltransferase): odhB.
- D-Glutamate <=> D-Glutamine. D-Glutamine + H2O <=> D-Glutamate + Ammonia (R01579, EC 3.5.1.2). Catalysed by glutaminase: glsA; phosphoribosylformylglycinamidine synthase subunit PurQ / glutaminase: purQ.
- L-Glutamine <=> D-Glutamine (R00579, EC 5.1.1.10). Catalysed by amino-acid racemase: FTX54_016010.
- (3S)-Citramalyl-CoA <=> Itaconyl-CoA. (3S)-Citramalyl-CoA <=> Itaconyl-CoA + H2O (R02491, EC 4.2.1.56). Catalysed by itaconyl-CoA hydratase: FTX54_001420.
- trans,trans-Farnesyl diphosphate <=> Squalene. 2 trans,trans-Farnesyl diphosphate + NADPH + H+ <=> Squalene + 2 Diphosphate + NADP+ (R06223, EC 2.5.1.21). Catalysed by farnesyl-diphosphate farnesyltransferase: FTX54_004775.
- 5'-Methylthioadenosine <=> 5'-S-Methyl-5'-thioinosine. 5'-Methylthioadenosine + H2O <=> 5'-S-Methyl-5'-thioinosine + Ammonia (R09660, EC 3.5.4.31). Catalysed by 5-methylthioadenosine/S-adenosylhomocysteine deaminase: FTX54_001770, FTX54_003190, FTX54_008160.
- 2-Hydroxy-6-oxoocta-2,4,7-trienoate <=> 3-Vinylcatechol. 3-Vinylcatechol + Oxygen <=> 2-Hydroxy-6-oxoocta-2,4,7-trienoate (R05404, EC 1.13.11.2). Catalysed by catechol 2,3-dioxygenase: FTX54_003330.
- 2-Methylpropanoyl-CoA <=> 2-Methylprop-2-enoyl-CoA. 2-Methylpropanoyl-CoA + Acceptor <=> 2-Methylprop-2-enoyl-CoA + Reduced acceptor (R02661, EC 1.3.8.1). Catalysed by butyryl-CoA dehydrogenase: FTX54_015700.
- (S)-3-Hydroxyisobutyrate <=> (S)-Methylmalonate semialdehyde. (S)-3-Hydroxyisobutyrate + NAD+ <=> (S)-Methylmalonate semialdehyde + NADH + H+ (R05066, EC 1.1.1.31). Catalysed by 3-hydroxyisobutyrate dehydrogenase: FTX54_015905.
- (S)-Methylmalonate semialdehyde <=> Methylmalonate. (S)-Methylmalonate semialdehyde + NAD+ + H2O <=> Methylmalonate + NADH + H+ (R03869, EC 1.2.1.3). Catalysed by aldehyde dehydrogenase (NAD+): FTX54_005410.
- 2-Methylpropanoyl-CoA <=> [Dihydrolipoyllysine-residue (2-methylpropanoyl)transferase] S-(2-methylpropanoyl)dihydrolipoyllysine. 2-Methylpropanoyl-CoA + Enzyme N6-(dihydrolipoyl)lysine <=> CoA + [Dihydrolipoyllysine-residue (2-methylpropanoyl)transferase] S-(2-methylpropanoyl)dihydrolipoyllysine (R02662, EC 2.3.1.168). Catalysed by 2-oxoisovalerate dehydrogenase E2 component (dihydrolipoyl transacylase): FTX54_007505.
- D-Phenylalanine <=> Phenylpyruvate. D-Phenylalanine + 2-Oxoglutarate <=> Phenylpyruvate + D-Glutamate (R01582, EC 2.6.1.21). Catalysed by D-alanine transaminase: FTX54_012355.
- 2-Phenylacetamide <=> Phenylacetic acid. 2-Phenylacetamide + H2O <=> Phenylacetic acid + Ammonia (R02540, EC 3.5.1.4). Catalysed by amidase: FTX54_001285, FTX54_001745, FTX54_004880.
- L-Phenylalanine <=> 2-Phenylacetamide. L-Phenylalanine + Oxygen <=> 2-Phenylacetamide + CO2 (R00698, EC 1.11.1.21). Catalysed by catalase-peroxidase: katG (FTX54_007285).
- L-Phenylalanine <=> L-Tyrosine. Tetrahydrobiopterin + L-Phenylalanine + Oxygen <=> Dihydrobiopterin + L-Tyrosine + H2O (R01795, EC 1.14.16.1). Catalysed by phenylalanine-4-hydroxylase: FTX54_002455.
- Mandelonitrile <=> Prunasin. Prunasin + H2O <=> Mandelonitrile + D-Glucose (R02558, EC 3.2.1.21). Catalysed by beta-glucosidase: FTX54_000945.
- Prunasin <=> Amygdalin. Prunasin + D-Glucose <=> Amygdalin + H2O (R02985, EC 3.2.1.21). Catalysed by beta-glucosidase: FTX54_000945.
- Isoquercitrin <=> Rutin. Rutin + H2O <=> Isoquercitrin + beta-L-Rhamnose (R13063, EC 3.2.1.40). Catalysed by alpha-L-rhamnosidase: FTX54_004365.
- Quercetin <=> Isoquercitrin. Isoquercitrin + H2O <=> Quercetin + beta-D-Glucose (R13065, EC 3.2.1.21). Catalysed by beta-glucosidase: FTX54_000945.
- 4-Coumaryl alcohol <=> p-Hydroxyphenyl lignin (R04007, EC 1.11.1.21). Catalysed by catalase-peroxidase: katG.
- Coniferyl alcohol <=> Guaiacyl lignin (R02596, EC 1.11.1.21). Catalysed by catalase-peroxidase: katG.
- Sinapyl alcohol <=> Syringyl lignin (R03919, EC 1.11.1.21). Catalysed by catalase-peroxidase: katG.
- Itaconate <=> Itaconyl-CoA. ATP + Itaconate + CoA <=> ADP + Orthophosphate + Itaconyl-CoA (R02404, EC 6.2.1.5). Catalysed by succinyl-CoA synthetase alpha subunit: sucD; succinyl-CoA synthetase beta subunit: sucC.
- Glycerone phosphate <=> Methylglyoxal. Glycerone phosphate <=> Methylglyoxal + Orthophosphate (R01016, EC 4.2.3.3). Catalysed by methylglyoxal synthase: mgsA (FTX54_008115).
- D-Ribulose 5-phosphate <=> D-Ribulose. ATP + D-Ribulose <=> ADP + D-Ribulose 5-phosphate (R01526, EC 2.7.1.16). Catalysed by L-ribulokinase: FTX54_005760.
- GTP <=> Guanosine 3'-diphosphate 5'-triphosphate. ATP + GTP <=> AMP + Guanosine 3'-diphosphate 5'-triphosphate (R00429, EC 2.7.6.5). Catalysed by GTP diphosphokinase / guanosine-3',5'-bis(diphosphate) 3'-diphosphatase: FTX54_006635; GTP pyrophosphokinase: FTX54_010455, FTX54_016385.
- Guanosine 3'-diphosphate 5'-triphosphate <=> Guanosine 3',5'-bis(diphosphate). Guanosine 3'-diphosphate 5'-triphosphate + H2O <=> Guanosine 3',5'-bis(diphosphate) + Orthophosphate (R03409, EC 3.6.1.11, 3.6.1.40). Catalysed by exopolyphosphatase / guanosine-5'-triphosphate,3'-diphosphate pyrophosphatase: ppx (FTX54_007110).
- Guanosine 3',5'-bis(diphosphate) <=> GDP. Guanosine 3',5'-bis(diphosphate) + H2O <=> GDP + Diphosphate (R00336, EC 3.1.7.2). Catalysed by GTP diphosphokinase / guanosine-3',5'-bis(diphosphate) 3'-diphosphatase: FTX54_006635.
- GDP <=> GTP. GTP + Pyruvate <=> GDP + Phosphoenolpyruvate (R00430, EC 2.7.1.40). Catalysed by pyruvate kinase: pyk.
- Guanine <=> GMP. GMP + Diphosphate <=> Guanine + 5-Phospho-alpha-D-ribose 1-diphosphate (R01229, EC 2.4.2.8). Catalysed by hypoxanthine phosphoribosyltransferase: hpt (FTX54_000350), hpt (FTX54_009625).
- Xanthine <=> Xanthosine 5'-phosphate. Xanthosine 5'-phosphate + Diphosphate <=> Xanthine + 5-Phospho-alpha-D-ribose 1-diphosphate (R02142, EC 2.4.2.8). Catalysed by hypoxanthine phosphoribosyltransferase: hpt.
- Xanthosine <=> Xanthine. Xanthosine + Orthophosphate <=> Xanthine + alpha-D-Ribose 1-phosphate (R02297, EC 2.4.2.1). Catalysed by purine-nucleoside phosphorylase: FTX54_007725, FTX54_007730; purine-nucleoside phosphorylase: deoD.
- dGTP <=> dGMP. dGTP + H2O <=> dGMP + Diphosphate (R01855, EC 3.6.1.-). Catalysed by XTP/dITP diphosphohydrolase: FTX54_012450.
- Deoxyguanosine <=> dGMP. ATP + Deoxyguanosine <=> ADP + dGMP (R01967, EC 2.7.1.113). Catalysed by deoxyguanosine kinase: FTX54_008315.
- Deoxyguanosine <=> Guanine. Deoxyguanosine + Orthophosphate <=> Guanine + 2-Deoxy-D-ribose 1-phosphate (R01969, EC 2.4.2.1). Catalysed by purine-nucleoside phosphorylase: FTX54_007725, FTX54_007730; purine-nucleoside phosphorylase: deoD.
- Dihydrofolate <=> Folate. Dihydrofolate + NAD+ <=> Folate + NADH + H+ (R02235, EC 1.5.1.3). Catalysed by dihydrofolate reductase: FTX54_013715.
- Folate <=> Tetrahydrofolate. Tetrahydrofolate + 2 NAD+ <=> Folate + 2 NADH + 2 H+ (R00937, EC 1.5.1.3). Catalysed by dihydrofolate reductase: FTX54_013715.
- Folinic acid <=> 5,10-Methenyltetrahydrofolate. ATP + Folinic acid + H+ <=> ADP + Orthophosphate + 5,10-Methenyltetrahydrofolate (R02301, EC 6.3.3.2). Catalysed by 5-formyltetrahydrofolate cyclo-ligase: FTX54_007230.
- Tetrahydrofolate <=> 10-Formyltetrahydrofolate. L-Methionyl-tRNA + 10-Formyltetrahydrofolate <=> Tetrahydrofolate + N-Formylmethionyl-tRNA (R03940, EC 2.1.2.9). Catalysed by methionyl-tRNA formyltransferase: fmt (FTX54_009540).
- Tetrahydrofolate <=> 5,10-Methenyltetrahydrofolate. 5'-Phosphoribosylglycinamide + 5,10-Methenyltetrahydrofolate + H2O <=> 5'-Phosphoribosyl-N-formylglycinamide + Tetrahydrofolate (R04326, EC 2.1.2.2). Catalysed by phosphoribosylglycinamide formyltransferase 1: purN.
- Folate <=> Tetrahydrofolate. Tetrahydrofolate + 2 NADP+ <=> Folate + 2 NADPH + 2 H+ (R00940, EC 1.5.1.3). Catalysed by dihydrofolate reductase: FTX54_013715.
- Dihydrofolate <=> Folate. Dihydrofolate + NADP+ <=> Folate + NADPH + H+ (R02236, EC 1.5.1.3). Catalysed by dihydrofolate reductase: FTX54_013715.
- L-Methionine <=> Methanethiol. O-Acetyl-L-homoserine + Methanethiol <=> L-Methionine + Acetate (R00651, EC 2.5.1.49). Catalysed by O-acetylhomoserine (thiol)-lyase: FTX54_013290.
- Thiosulfate <=> Sulfite. Thiosulfate + Cyanide ion <=> Sulfite + Thiocyanate (R01931, EC 2.8.1.1). Catalysed by thiosulfate/3-mercaptopyruvate sulfurtransferase: FTX54_002075.
- P1,P4-Bis(5'-adenosyl)tetraphosphate <=> ADP. P1,P4-Bis(5'-adenosyl)tetraphosphate + H2O <=> 2 ADP (R00125, EC 3.6.1.41). Catalysed by bis(5'-nucleosyl)-tetraphosphatase (symmetrical): yqeK (FTX54_006865).
- Adenosine <=> Adenine. Adenosine + Orthophosphate <=> Adenine + alpha-D-Ribose 1-phosphate (R01561, EC 2.4.2.1). Catalysed by purine-nucleoside phosphorylase: FTX54_007725, FTX54_007730; purine-nucleoside phosphorylase: deoD; purine-nucleoside/S-methyl-5'-thioadenosine phosphorylase / adenosine deaminase: pgeF.
- AMP <=> Adenine. AMP + Diphosphate <=> Adenine + 5-Phospho-alpha-D-ribose 1-diphosphate (R00190, EC 2.4.2.7). Catalysed by adenine phosphoribosyltransferase: FTX54_006630.
- dATP <=> dADP. dATP + Pyruvate <=> dADP + Phosphoenolpyruvate (R01138, EC 2.7.1.40). Catalysed by pyruvate kinase: pyk.
- dADP <=> dAMP. ATP + dAMP <=> ADP + dADP (R01547, EC 2.7.4.3). Catalysed by adenylate kinase: FTX54_000775.
- Deoxyadenosine <=> Adenine. Deoxyadenosine + Orthophosphate <=> Adenine + 2-Deoxy-D-ribose 1-phosphate (R02557, EC 2.4.2.1). Catalysed by purine-nucleoside phosphorylase: FTX54_007725, FTX54_007730; purine-nucleoside phosphorylase: deoD.
- dAMP <=> Deoxyadenosine. ATP + Deoxyadenosine <=> ADP + dAMP (R02089, EC 2.7.1.76). Catalysed by deoxyadenosine/deoxycytidine kinase: FTX54_008310.
- L-Methionine <=> Methanethiol. L-Methionine + H2O <=> Methanethiol + Ammonia + 2-Oxobutanoate (R00654, EC 4.4.1.11). Catalysed by methionine-gamma-lyase: megL (FTX54_005340).
- L-Methionine <=> L-Methionine S-oxide. L-Methionine + Thioredoxin disulfide + H2O <=> L-Methionine S-oxide + Thioredoxin (R02025, EC 1.8.4.14). Catalysed by L-methionine (R)-S-oxide reductase: FTX54_012905.
- Cob(I)yrinate a,c diamide <=> Adenosyl cobyrinate a,c diamide. Cob(I)yrinate a,c diamide + ATP <=> Adenosyl cobyrinate a,c diamide + Triphosphate (R05220, EC 2.5.1.17). Catalysed by cob(I)alamin adenosyltransferase: FTX54_007835; cob(I)alamin adenosyltransferase: FTX54_003085.
- 1-(5'-Phosphoribosyl)-5-amino-4-imidazolecarboxamide <=> 5-Amino-4-imidazolecarboxyamide. 1-(5'-Phosphoribosyl)-5-amino-4-imidazolecarboxamide + Diphosphate <=> 5-Amino-4-imidazolecarboxyamide + 5-Phospho-alpha-D-ribose 1-diphosphate (R04378, EC 2.4.2.7). Catalysed by adenine phosphoribosyltransferase: FTX54_006630.
- Hypoxanthine <=> Adenine. Adenine + H2O <=> Hypoxanthine + Ammonia (R01244, EC 3.5.4.2). Catalysed by adenine deaminase: FTX54_005050, ade (FTX54_005250).
- Hypoxanthine <=> Deoxyinosine. Deoxyinosine + Orthophosphate <=> Hypoxanthine + 2-Deoxy-D-ribose 1-phosphate (R02748, EC 2.4.2.1). Catalysed by purine-nucleoside phosphorylase: FTX54_007725, FTX54_007730; purine-nucleoside phosphorylase: deoD.
- IMP <=> Hypoxanthine. IMP + Diphosphate <=> Hypoxanthine + 5-Phospho-alpha-D-ribose 1-diphosphate (R01132, EC 2.4.2.8). Catalysed by hypoxanthine phosphoribosyltransferase: hpt.
- Dimethylallyl diphosphate <=> tRNA containing 6-isopentenyladenosine. Dimethylallyl diphosphate + tRNA adenine <=> Diphosphate + tRNA containing 6-isopentenyladenosine (R01122, EC 2.5.1.75). Catalysed by tRNA dimethylallyltransferase: miaA (FTX54_009085).
- 3-Methyl-2-oxobutanoic acid <=> L-Valine. L-Valine + H2O + NAD+ <=> 3-Methyl-2-oxobutanoic acid + Ammonia + NADH + H+ (R01434, EC 1.4.1.9). Catalysed by leucine dehydrogenase: FTX54_007480.
- 3-Methyl-2-oxobutanoic acid <=> [Dihydrolipoyllysine-residue (2-methylpropanoyl)transferase] S-(2-methylpropanoyl)dihydrolipoyllysine. 3-Methyl-2-oxobutanoic acid + Enzyme N6-(lipoyl)lysine <=> [Dihydrolipoyllysine-residue (2-methylpropanoyl)transferase] S-(2-methylpropanoyl)dihydrolipoyllysine + CO2 (R01701, EC 1.2.4.4). Catalysed by 2-oxoisovalerate dehydrogenase E1 component subunit alpha: FTX54_007495; 2-oxoisovalerate dehydrogenase E1 component subunit beta: FTX54_007500.
- 2-Oxobutanoate <=> 2-(alpha-Hydroxypropyl)thiamine diphosphate. 2-Oxobutanoate + Thiamin diphosphate <=> 2-(alpha-Hydroxypropyl)thiamine diphosphate + CO2 (R10996, EC 1.2.4.4). Catalysed by 2-oxoisovalerate dehydrogenase E1 component subunit alpha: FTX54_007495; 2-oxoisovalerate dehydrogenase E1 component subunit beta: FTX54_007500.
- 2-(alpha-Hydroxypropyl)thiamine diphosphate <=> Enzyme N6-(S-propyldihydrolipoyl)lysine. 2-(alpha-Hydroxypropyl)thiamine diphosphate + Enzyme N6-(lipoyl)lysine <=> Enzyme N6-(S-propyldihydrolipoyl)lysine + Thiamin diphosphate (R10997, EC 1.2.4.4). Catalysed by 2-oxoisovalerate dehydrogenase E1 component subunit alpha: FTX54_007495; 2-oxoisovalerate dehydrogenase E1 component subunit beta: FTX54_007500.
- (S)-3-Methyl-2-oxopentanoic acid <=> L-Isoleucine. L-Isoleucine + NAD+ + H2O <=> (S)-3-Methyl-2-oxopentanoic acid + Ammonia + NADH + H+ (R02196, EC 1.4.1.9). Catalysed by leucine dehydrogenase: FTX54_007480.

This pathway is Metabolic pathways - Alkalicoccus halolimnae.
KEGG pathway ahal01100
